MetaCyc:3,8-divinyl-chlorophyllide a biosynthesis I (aerobic, light-dependent) in an organism or community that the file does not name
Subsystem of Model Exported from COBRA Toolbox (emilpaulitz/PCM), a genome-scale metabolic model of an organism or community that the file does not name. It holds 6 reactions and 6 genes.

reaction | equation | compartment | EC | gene rule | PMID
magnesium-protoporphyrin IX monomethyl ester (oxidative) cyclase | Nicotinamide adenine dinucleotide phosphate - reduced + O2, oxygen + H+, proton + 13(1)-Hydroxy-magnesium-protoporphyrin IX 13-monomethyl ester => 2 H2O, water + Nicotinamide adenine dinucleotide phosphate + 13(1)-Oxo-magnesium-protoporphyrin IX 13-monomethyl ester | chloroplast | 1.14.13.81 | ATJea_3G52270 | -
uroporphyrinogen III decarboxylase d0 | 4 H+, proton + Uroporphyrinogen_III => Coproporphyrinogen_III + 4 CO2, carbon dioxide | chloroplast | 4.1.1.37 | ATJea_2G39430 | -
coproporphyrinogen III oxidase d0 | O2, oxygen + 2 H+, proton + Coproporphyrinogen_III => 2 H2O, water + Protoporphyrinogen_IX + 2 CO2, carbon dioxide | chloroplast | 1.3.3.3 | ATJea_1G12410 | -
protoporphyrinogen-IX:oxygen oxidoreductase | 3 O2, oxygen + Protoporphyrinogen_IX => 3 Hydrogen peroxide + Protoporphyrin | chloroplast | 1.3.3.4 | ATJea_4G11790 | -
coproporphyrinogen III oxidase d0 | O2, oxygen + 2 H+, proton + Coproporphyrinogen_III => 2 H2O, water + Protoporphyrinogen_IX + 2 CO2, carbon dioxide | chloroplast | 1.3.3.3 | ATJea_4G13400 | -
uroporphyrinogen III decarboxylase d0 | 4 H+, proton + Uroporphyrinogen_III => Coproporphyrinogen_III + 4 CO2, carbon dioxide | chloroplast | 4.1.1.37 | ATJea_3G24020 | -

Genes: ATJea_1G12410, ATJea_4G13400, ATJea_3G52270, ATJea_4G11790, ATJea_2G39430, ATJea_3G24020